Alanine and aspartate metabolism in Streptococcus pneumoniae MLV 016
Subsystem of AGORA2 Streptococcus pneumoniae MLV 016, a genome-scale metabolic model of Streptococcus pneumoniae MLV 016, version 2.01. It holds 9 reactions and 11 genes.

- L-alanine + H2O + NAD+ → H+ + NADH + Ammonium + Pyruvate in the cytosol. L-alanine dehydrogenase (EC 1.4.1.1), encoded by 453366.3.685.peg or 453366.3.686.peg or 453366.3.687.peg.
- L-alanine ⇌ D-alanine in the cytosol. Alanine Racemase (EC 5.1.1.1), encoded by 453366.3.211.peg.
- 2 D-alanine + ATP → ADP + D-Alanyl-D-alanine + H+ + phosphate in the cytosol. D-alanine--D-alanine ligase (EC 6.3.2.4), no gene assigned.
- N(omega)-(L-Arginino)succinate ⇌ L-arginine + Fumarate in the cytosol. Argininosuccinate Lyase (EC 4.3.2.1), encoded by 453366.3.1912_25.peg or 453366.3.2037_26.peg.
- L-aspartate + ATP + L-citrulline → AMP + N(omega)-(L-Arginino)succinate + H+ + Diphosphate in the cytosol. Argininosuccinate Synthase (EC 6.3.4.5), encoded by 453366.3.2038_23.peg.
- L-aspartate + ATP + L-glutamine + H2O → AMP + L-asparagine + L-glutamate + H+ + Diphosphate in the cytosol. Asparagine Synthase (Glutamine-Hydrolysing) (EC 6.3.5.4), encoded by 453366.3.1463_11.peg.
- L-asparagine + H2O → L-aspartate + Ammonium in the cytosol. L-Asparagine Amidohydrolase / Cyanoamino Acid Metabolism / Nitrogen Metabolism Ec:3.5.1.1 Ec:3.5.1.38, encoded by 453366.3.1627_15.peg.
- L-aspartate + ATP + Ammonium → AMP + L-asparagine + H+ + Diphosphate in the cytosol. asparagine synthetase (EC 6.3.1.1), encoded by 453366.3.1657.peg.
- 2-Oxoglutarate + L-aspartate ⇌ L-glutamate + Oxaloacetate in the cytosol. Aspartate Transaminase (EC 2.6.1.1), encoded by 453366.3.355.peg.

Genes: 453366.3.685.peg, 453366.3.686.peg, 453366.3.687.peg, 453366.3.211.peg, 453366.3.1912_25.peg, 453366.3.2037_26.peg, 453366.3.2038_23.peg, 453366.3.1463_11.peg, 453366.3.1657.peg, 453366.3.355.peg, 453366.3.1627_15.peg